Cardiolipin Biosynthesis CL(16:1(9Z)/16:1(9Z)/22:6(4Z,7Z,10Z,13Z,16Z,19Z)/22:5(7Z,10Z,13Z,16Z,19Z)) (SMP0069050, PW070063)

Organism: Mus musculus
Category: Metabolic

Summary
Cardiolipin (CL) is an important component of the inner mitochondrial membrane where it constitutes about 20% of the total lipid composition. It is essential for the optimal function of numerous enzymes that are involved in mitochondrial energy metabolism (Wikipedia). Cardiolipin biosynthesis occurs mainly in the mitochondria, but there also exists an alternative synthesis route for CDP-diacylglycerol that takes place in the endoplasmic reticulum. This second route may supplement this pathway. All membrane-localized enzymes are coloured dark green in the image. First, dihydroxyacetone phosphate (or glycerone phosphate) from glycolysis is used by the cytosolic enzyme glycerol-3-phosphate dehydrogenase [NAD(+)] to synthesize sn-glycerol 3-phosphate. Second, the mitochondrial outer membrane enzyme glycerol-3-phosphate acyltransferase esterifies an acyl-group to the sn-1 position of sn-glycerol 3-phosphate to form 1-acyl-sn-glycerol 3-phosphate (lysophosphatidic acid or LPA). Third, the enzyme 1-acyl-sn-glycerol-3-phosphate acyltransferase converts LPA into phosphatidic acid (PA or 1,2-diacyl-sn-glycerol 3-phosphate) by esterifying an acyl-group to the sn-2 position of the glycerol backbone. PA is then transferred to the inner mitochondrial membrane to continue cardiolipin synthesis. Fourth, magnesium-dependent phosphatidate cytidylyltransferase catalyzes the conversion of PA into CDP-diacylglycerol. Fifth, CDP-diacylglycerol--glycerol-3-phosphate 3-phosphatidyltransferase synthesizes phosphatidylglycerophosphate (PGP). Sixth, phosphatidylglycerophosphatase and protein-tyrosine phosphatase dephosphorylates PGP to form phosphatidylglycerol (PG). Last, cardiolipin synthase catalyzes the synthesis of cardiolipin by transferring a phosphatidyl group from a second CDP-diacylglycerol to PG. It requires a divalent metal cation cofactor.

Steps
1. NADH + Dihydroxyacetone phosphate + Hydrogen Ion => NAD + Glycerol 3-phosphate; enzyme: Glycerol-3-phosphate dehydrogenase [NAD(+)], cytoplasmic (Gpd1)
2. Palmitoleyl-CoA + Glycerol 3-phosphate => Coenzyme A + LPA(16:1(9Z)/0:0); enzyme: Glycerol-3-phosphate acyltransferase 1, mitochondrial (Gpam)
3. LPA(16:1(9Z)/0:0) + Palmitoleyl-CoA => Coenzyme A + PA(16:1(9Z)/16:1(9Z)); enzyme: 1-acyl-sn-glycerol-3-phosphate acyltransferase epsilon (Agpat5)
4. Transport: PA(16:1(9Z)/16:1(9Z)) [Mitochondrial Outer Membrane] => PA(16:1(9Z)/16:1(9Z)) [Mitochondrial Inner Membrane]
5. Cytidine triphosphate + PA(16:1(9Z)/16:1(9Z)) => CDP-DG(16:1(9Z)/16:1(9Z)) + Pyrophosphate; enzyme: Phosphatidate cytidylyltransferase 2 (Cds2); EC 2.7.7.41
6. CDP-DG(16:1(9Z)/16:1(9Z)) + Glycerol 3-phosphate => Cytidine monophosphate + PGP(16:1(9Z)/16:1(9Z)); enzyme: CDP-diacylglycerol--glycerol-3-phosphate 3-phosphatidyltransferase, mitochondrial (Pgs1); EC 2.7.8.5
7. PGP(16:1(9Z)/16:1(9Z)) + Water => PG(16:1(9Z)/16:1(9Z)) + Phosphate; enzyme: Phosphatidylglycerophosphatase and protein-tyrosine phosphatase 1 (Ptpmt1)
8. PG(16:1(9Z)/16:1(9Z)) + CDP-DG(22:6(4Z,7Z,10Z,13Z,16Z,19Z)/22:5(7Z,10Z,13Z,16Z,19Z)) => Cytidine monophosphate + CL(16:1(9Z)/16:1(9Z)/22:6(4Z,7Z,10Z,13Z,16Z,19Z)/22:5(7Z,10Z,13Z,16Z,19Z)); enzyme: Cardiolipin synthase (CMP-forming) (Crls1)

Linked pathways
Glycolysis via Dihydroxyacetone phosphate

Proteins
Glycerol-3-phosphate acyltransferase 1, mitochondrial (Gpam, Q61586); Phosphatidylglycerophosphatase and protein-tyrosine phosphatase 1 (Ptpmt1, Q66GT5); CDP-diacylglycerol--glycerol-3-phosphate 3-phosphatidyltransferase, mitochondrial (Pgs1, Q8BHF7); Phosphatidate cytidylyltransferase 2 (Cds2, Q99L43); 1-acyl-sn-glycerol-3-phosphate acyltransferase epsilon (Agpat5, Q9D1E8); Cardiolipin synthase (CMP-forming) (Crls1, Q80ZM8); Glycerol-3-phosphate dehydrogenase [NAD(+)], cytoplasmic (Gpd1, P13707)

Metabolites
CDP-DG(16:1(9Z)/16:1(9Z)); CDP-DG(22:6(4Z,7Z,10Z,13Z,16Z,19Z)/22:5(7Z,10Z,13Z,16Z,19Z)); CL(16:1(9Z)/16:1(9Z)/22:6(4Z,7Z,10Z,13Z,16Z,19Z)/22:5(7Z,10Z,13Z,16Z,19Z)); Coenzyme A; Cytidine monophosphate; Cytidine triphosphate; Dihydroxyacetone phosphate; Glycerol 3-phosphate; Hydrogen Ion; LPA(16:1(9Z)/0:0); NAD; NADH; PA(16:1(9Z)/16:1(9Z)); PG(16:1(9Z)/16:1(9Z)); PGP(16:1(9Z)/16:1(9Z)); Palmitoleyl-CoA; Phosphate; Pyrophosphate; Water